One subsystem of Escherichia_coli_K12_SEED_model (yw595/SEED), a genome-scale metabolic model of Escherichia coli K-12: 34 reactions and 15 genes.

1. (3R)-3-Hydroxybutanoyl-[acyl-carrier-protein] hydro-lyase, EC 2.3.1.85
   (R)-3-Hydroxydecanoyl-[acyl-carrier protein] <=> H2O + (2E)-Decenoyl-[acp]  (cytosol)
   Genes: (peg.180) or (peg.939)

2. Decanoyl-[acyl-carrier protein]:malonyl-CoA, EC 1.3.1.9
   NADH + H+ + (2E)-Decenoyl-[acp] => NAD + Decanoyl-ACP  (cytosol)
   Genes: peg.1276

3. Decanoyl-[acyl-carrier protein]:malonyl-[acyl-carrier-protein], EC 2.3.1.41
   H+ + Decanoyl-ACP + Malonyl-acyl-carrierprotein- => CO2 + 3-oxododecanoyl-acp + ACP  (cytosol)
   Genes: (peg.1076 and peg.1080) or (peg.2297)

4. (3R)-3-Hydroxydodecanoyl-[acyl-carrier-protein]:NADP+ oxidoreductase, EC 1.1.1.100
   NADP + D-3-Hydroxydodecanoyl-[acp] <=> NADPH + H+ + 3-oxododecanoyl-acp  (cytosol)
   Genes: peg.1078

5. [Acyl-carrier-protein] 4'-pantetheine-phosphohydrolase, EC 3.1.4.14
   H2O + ACP <=> Phosphopantetheine + apo-ACP  (cytosol)
   Genes: peg.401

6. CoA:apo-[acyl-carrier-protein] pantetheinephosphotransferase, EC 2.7.8.-, 2.7.8.7
   CoA + apo-ACP <=> Adenosine 3-5-bisphosphate + ACP  (cytosol)
   Genes: peg.2533

7. acetyl-CoA:[acyl-carrier-protein] S-acetyltransferase, EC 2.3.1.180
   Acetyl-CoA + ACP <=> CoA + Acetyl-ACP  (cytosol)
   Genes: peg.1076 and peg.1080

8. Acyl-[acyl-carrier-protein]:malonyl-[acyl-carrier-protein], EC 2.3.1.41
   H+ + Malonyl-acyl-carrierprotein- + Acetyl-ACP => CO2 + Acetoacetyl-ACP + ACP  (cytosol)
   Genes: (peg.1076 and peg.1080) or (peg.2297)

9. (3R)-3-Hydroxybutanoyl-[acyl-carrier protein]:NADP+ oxidoreductase, EC 1.1.1.100
   NADP + (R)-3-Hydroxybutanoyl-[acyl-carrier protein] <=> NADPH + H+ + Acetoacetyl-ACP  (cytosol)
   Genes: peg.1078

10. malonyl-ACP:[acyl-carrier-protein] transferase, EC 2.3.1.39
   Malonyl-CoA + ACP <=> CoA + Malonyl-acyl-carrierprotein-  (cytosol)
   Genes: peg.1077

11. butyryl-[acyl-carrier protein]:malonyl-[acyl-carrier-protein], EC 2.3.1.41
   H+ + Butyryl-ACP + Malonyl-acyl-carrierprotein- => CO2 + 3-Oxohexanoyl-[acp] + ACP  (cytosol)
   Genes: (peg.1076 and peg.1080) or (peg.2297)

12. (3R)-3-Hydroxyhexanoyl-[acyl-carrier-protein]:NADP+ oxidoreductase, EC 1.1.1.100
   NADP + D-3-Hydroxyhexanoyl-[acp] <=> NADPH + H+ + 3-Oxohexanoyl-[acp]  (cytosol)
   Genes: peg.1078

13. Tetradecanoyl-[acyl-carrier protein]:malonyl-[acyl-carrier-protein], EC 2.3.1.41
   H+ + Myristoyl-ACP + Malonyl-acyl-carrierprotein- => CO2 + 3-oxohexadecanoyl-acp + ACP  (cytosol)
   Genes: (peg.1076 and peg.1080) or (peg.2297)

14. (3R)-3-Hydroxypalmitoyl-[acyl-carrier-protein]:NADP+ oxidoreductase, EC 1.1.1.100
   NADP + R-3-hydroxypalmitoyl-acyl-carrierprotein- <=> NADPH + H+ + 3-oxohexadecanoyl-acp  (cytosol)
   Genes: peg.1078

15. hexanoyl-[acyl-carrier protein]:malonyl-[acyl-carrier-protein], EC 2.3.1.41
   H+ + Hexanoyl-ACP + Malonyl-acyl-carrierprotein- => CO2 + 3-oxooctanoyl-acp + ACP  (cytosol)
   Genes: (peg.1076 and peg.1080) or (peg.2297)

16. (3R)-3-Hydroxyoctanoyl-[acyl-carrier-protein]:NADP+ oxidoreductase, EC 1.1.1.100
   NADP + (R)-3-Hydroxyoctanoyl-[acyl-carrier protein] <=> NADPH + H+ + 3-oxooctanoyl-acp  (cytosol)
   Genes: peg.1078

17. dodecanoyl-[acyl-carrier-protein]:malonyl-[acyl-carrier-protein], EC 2.3.1.41
   H+ + Dodecanoyl-ACP + Malonyl-acyl-carrierprotein- => CO2 + 3-oxotetradecanoyl-acp + ACP  (cytosol)
   Genes: (peg.1076 and peg.1080) or (peg.2297)

18. (3R)-3-Hydroxytetradecanoyl-[acyl-carrier-protein]:NADP+, EC 1.1.1.100
   NADP + HMA <=> NADPH + H+ + 3-oxotetradecanoyl-acp  (cytosol)
   Genes: peg.1078

19. Octanoyl-[acyl-carrier protein]:malonyl-[acyl-carrier-protein], EC 2.3.1.41
   H+ + Octanoyl-ACP + Malonyl-acyl-carrierprotein- => CO2 + 3-oxodecanoyl-acp + ACP  (cytosol)
   Genes: (peg.1076 and peg.1080) or (peg.2297)

20. (3R)-3-Hydroxydecanoyl-[acyl-carrier-protein]:NADP+ oxidoreductase, EC 1.1.1.100
   NADP + (R)-3-Hydroxydecanoyl-[acyl-carrier protein] <=> NADPH + H+ + 3-oxodecanoyl-acp  (cytosol)
   Genes: peg.1078

21. (3R)-3-Hydroxybutanoyl-[acyl-carrier-protein] hydro-lyase, EC 2.3.1.85
   D-3-Hydroxyhexanoyl-[acp] <=> H2O + (2E)-Hexenoyl-[acp]  (cytosol)
   Genes: (peg.180) or (peg.939)

22. Hexanoyl-[acyl-carrier protein]:malonyl-CoA, EC 1.3.1.9
   NADH + H+ + (2E)-Hexenoyl-[acp] => NAD + Hexanoyl-ACP  (cytosol)
   Genes: peg.1276

23. (3R)-3-Hydroxypalmitoyl-[acyl-carrier-protein] hydro-lyase, EC 2.3.1.85
   HMA <=> H2O + (2E)-Tetradecenoyl-[acp]  (cytosol)
   Genes: (peg.180) or (peg.939)

24. Tetradecanoyl-[acyl-carrier protein]:malonyl-CoA, EC 1.3.1.9
   NADH + H+ + (2E)-Tetradecenoyl-[acp] => NAD + Myristoyl-ACP  (cytosol)
   Genes: peg.1276

25. (3R)-3-Hydroxybutanoyl-[acyl-carrier-protein] hydro-lyase, EC 2.3.1.85
   (R)-3-Hydroxyoctanoyl-[acyl-carrier protein] <=> H2O + (2E)-Octenoyl-[acp]  (cytosol)
   Genes: (peg.180) or (peg.939)

26. Octanoyl-[acyl-carrier protein]:malonyl-CoA, EC 1.3.1.9
   NADH + H+ + (2E)-Octenoyl-[acp] => NAD + Octanoyl-ACP  (cytosol)
   Genes: peg.1276

27. (3R)-3-Hydroxypalmitoyl-[acyl-carrier-protein] hydro-lyase, EC 2.3.1.85
   R-3-hydroxypalmitoyl-acyl-carrierprotein- <=> H2O + (2E)-Hexadecenoyl-[acp]  (cytosol)
   Genes: (peg.180) or (peg.939)

28. Hexadecanoyl-[acyl-carrier protein]:malonyl-CoA, EC 1.3.1.9
   NADH + H+ + (2E)-Hexadecenoyl-[acp] => NAD + hexadecanoyl-acp  (cytosol)
   Genes: peg.1276

29. (3R)-3-Hydroxybutanoyl-[acyl-carrier-protein] hydro-lyase, EC 4.2.1.58
   (R)-3-Hydroxybutanoyl-[acyl-carrier protein] <=> H2O + But-2-enoyl-[acyl-carrier protein]  (cytosol)
   Genes: (peg.180) or (peg.939)

30. Butyryl-[acyl-carrier protein]:malonyl-CoA, EC 1.3.1.9
   NADH + H+ + But-2-enoyl-[acyl-carrier protein] => NAD + Butyryl-ACP  (cytosol)
   Genes: peg.1276

31. (3R)-3-Hydroxybutanoyl-[acyl-carrier-protein] hydro-lyase, EC 2.3.1.85
   D-3-Hydroxydodecanoyl-[acp] <=> H2O + (2E)-Dodecenoyl-[acp]  (cytosol)
   Genes: (peg.180) or (peg.939)

32. Dodecanoyl-[acyl-carrier protein]:malonyl-CoA, EC 1.3.1.9
   NADH + H+ + (2E)-Dodecenoyl-[acp] => NAD + Dodecanoyl-ACP  (cytosol)
   Genes: peg.1276

33. Acetyl-CoA:carbon-dioxide ligase (ADP-forming), EC 6.4.1.2
   Acetyl-CoA + Carboxybiotin-carboxyl-carrier protein <=> Malonyl-CoA + Holo-[carboxylase]  (cytosol)
   Genes: peg.185 and peg.2290

34. biotin-carboxyl-carrier-protein:carbon-dioxide ligase (ADP-forming), EC 6.3.4.14
   ATP + H2CO3 + Holo-[carboxylase] <=> ADP + Phosphate + H+ + Carboxybiotin-carboxyl-carrier protein  (cytosol)
   Genes: peg.3197 and peg.3198 and peg.3889

Genes: peg.1276, peg.180, peg.939, peg.1078, peg.1076, peg.1080, peg.2297, peg.185, peg.2290, peg.401, peg.2533, peg.3197, peg.3198, peg.3889, peg.1077

Subsystem: Fatty Acid Biosynthesis FASII